One subsystem of Lactobacillus plantarum strain JSA22 (Tjmoutinho/Lactobacillus), a genome-scale metabolic model of Lactiplantibacillus plantarum: 10 reactions and 15 genes.
The model file names no subsystems; reactions are grouped by the subsystem or pathway that their identifiers have in BiGG, VMH, KEGG or MetaCyc, so a group may be only a fragment of its pathway.

1. ATP:alpha-D-glucose-1-phosphate adenylyltransferase, EC 2.7.7.27
   ATP + Glucose-1-phosphate ⇌ PPi + ADPglucose  (cytosol)
   Genes: 1590_._306_._peg_._21 and 1590_._306_._peg_._22

2. alpha,alpha-Trehalose:orthophosphate beta-D-glucosyltransferase, EC 2.4.1.64
   Phosphate + TRHL ⇌ D-Glucose + beta-D-Glucose 1-phosphate  (cytosol)
   Genes: 1590_._306_._peg_._1639 or 1590_._306_._peg_._186

3. Maltose:phosphate 1-beta-D-glucosyltransferase, EC 2.4.1.8
   Phosphate + Maltose ⇌ D-Glucose + beta-D-Glucose 1-phosphate  (cytosol)
   Genes: 1590_._306_._peg_._1639 or 1590_._306_._peg_._186

4. alpha,alpha-Trehalose-6-phosphate phosphoglucohydrolase, EC 3.2.1.122, 3.2.1.93
   H2O + Trehalose 6-phosphate ⇌ D-Glucose + D-glucose-6-phosphate  (cytosol)
   Genes: 1590_._306_._peg_._2162 or 1590_._306_._peg_._251

5. Maltodextrin glucosidase (maltotriose), EC 2.4.1.8, 3.2.1.20
   H2O + Amylotriose ⇌ D-Glucose + Maltose  (cytosol)
   Genes: 1590_._306_._peg_._179 or 1590_._306_._peg_._194 or 1590_._306_._peg_._197

6. maltose glucohydrolase, EC 3.2.1.20
   H2O + Maltose → 2 D-Glucose  (cytosol)
   Genes: (1590_._306_._peg_._179 or 1590_._306_._peg_._194 or 1590_._306_._peg_._197) or 1590_._306_._peg_._3181 or 1590_._306_._peg_._3269

7. beta-D-Glucose 1-phosphate 1,6-phosphomutase, EC 5.4.2.6
   beta-D-Glucose 1-phosphate ⇌ beta-D-Glucose 6-phosphate  (cytosol)
   Genes: (1590_._306_._peg_._28 or 1590_._306_._peg_._80) or (1590_._306_._peg_._28 or 1590_._306_._peg_._80)

8. cellobiose glucohydrolase, EC 3.2.1.21
   H2O + CELB → 2 beta-D-Glucose  (cytosol)
   Genes: 1590_._306_._peg_._3267

9. 3-phospho-D-glyceroyl-phosphate:alpha-D-glucose-1-phosphate 6-phosphotransferase, EC 2.7.1.106
   H+ + Glucose-1-phosphate + 1,3-Bisphospho-D-glycerate ⇌ 3-Phosphoglycerate + alpha-D-glucose-1,6-biphosphate  (cytosol)
   Genes: 1590_._306_._peg_._1786

10. cellobiose glucohydrolase, EC 3.2.1.21, 3.2.1.74
   H2O + CELB → 2 D-Glucose  (cytosol)
   Genes: 1590_._306_._peg_._3267

Genes: 1590_._306_._peg_._179, 1590_._306_._peg_._194, 1590_._306_._peg_._197, 1590_._306_._peg_._3181, 1590_._306_._peg_._3269, 1590_._306_._peg_._21, 1590_._306_._peg_._22, 1590_._306_._peg_._1639, 1590_._306_._peg_._186, 1590_._306_._peg_._3267, 1590_._306_._peg_._1786, 1590_._306_._peg_._28, 1590_._306_._peg_._80, 1590_._306_._peg_._2162, 1590_._306_._peg_._251

Subsystem: Starch and sucrose metabolism